A KEGG organism pathway
Organism: Aquirufa nivalisilvae (Prokaryotes > Bacteria > Bacteroidota > Aquirufa) (part 1 of 2)
Genes are placed on KEGG's reference pathway by orthology. The organism may not use every step.

Reaction sequence 1:
1) Pyruvate <=> (S)-2-Acetolactate. (S)-2-Acetolactate + CO2 <=> 2 Pyruvate (R00226, EC 2.2.1.6). Catalysed by acetolactate synthase I/II/III large subunit: ilvB (HME7025_02068); acetolactate synthase I/III small subunit: ilvH (HME7025_02067).
2) (S)-2-Acetolactate <=> 3-Hydroxy-3-methyl-2-oxobutanoic acid (R05071, EC 1.1.1.86). Catalysed by ketol-acid reductoisomerase: ilvC (HME7025_02066).
3) 3-Hydroxy-3-methyl-2-oxobutanoic acid <=> (R)-2,3-Dihydroxy-3-methylbutanoate. (R)-2,3-Dihydroxy-3-methylbutanoate + NADP+ <=> 3-Hydroxy-3-methyl-2-oxobutanoic acid + NADPH + H+ (R04440, EC 1.1.1.86). Catalysed by ketol-acid reductoisomerase: ilvC.
Alternative to steps 2-3: (S)-2-Acetolactate => (R)-2,3-Dihydroxy-3-methylbutanoate. (R)-2,3-Dihydroxy-3-methylbutanoate + NADP+ <=> (S)-2-Acetolactate + NADPH + H+ (R04439, EC 1.1.1.86). Catalysed by ketol-acid reductoisomerase: ilvC.
4) (R)-2,3-Dihydroxy-3-methylbutanoate <=> 3-Methyl-2-oxobutanoic acid. (R)-2,3-Dihydroxy-3-methylbutanoate <=> 3-Methyl-2-oxobutanoic acid + H2O (R04441, EC 4.2.1.9). Catalysed by dihydroxy-acid dehydratase: HME7025_02069.
5) 3-Methyl-2-oxobutanoic acid <=> L-Valine. L-Valine + 2-Oxoglutarate <=> 3-Methyl-2-oxobutanoic acid + L-Glutamate (R01214, EC 2.6.1.42). Catalysed by branched-chain amino acid aminotransferase: HME7025_00987.
6) New starting compound: 2-Oxobutanoate <=> (S)-2-Aceto-2-hydroxybutanoate. Pyruvate + 2-Oxobutanoate <=> (S)-2-Aceto-2-hydroxybutanoate + CO2 (R08648, EC 2.2.1.6). Catalysed by acetolactate synthase I/II/III large subunit: ilvB; acetolactate synthase I/III small subunit: ilvH.
7) (S)-2-Aceto-2-hydroxybutanoate <=> (R)-3-Hydroxy-3-methyl-2-oxopentanoate (R05069, EC 1.1.1.86). Catalysed by ketol-acid reductoisomerase: ilvC.
8) (R)-3-Hydroxy-3-methyl-2-oxopentanoate <=> (R)-2,3-Dihydroxy-3-methylpentanoate. (R)-2,3-Dihydroxy-3-methylpentanoate + NADP+ <=> (R)-3-Hydroxy-3-methyl-2-oxopentanoate + NADPH + H+ (R05068, EC 1.1.1.86). Catalysed by ketol-acid reductoisomerase: ilvC.
9) (R)-2,3-Dihydroxy-3-methylpentanoate <=> (S)-3-Methyl-2-oxopentanoic acid. (R)-2,3-Dihydroxy-3-methylpentanoate <=> (S)-3-Methyl-2-oxopentanoic acid + H2O (R05070, EC 4.2.1.9). Catalysed by dihydroxy-acid dehydratase: HME7025_02069.
10) (S)-3-Methyl-2-oxopentanoic acid <=> L-Isoleucine. L-Isoleucine + 2-Oxoglutarate <=> (S)-3-Methyl-2-oxopentanoic acid + L-Glutamate (R02199, EC 2.6.1.42). Catalysed by branched-chain amino acid aminotransferase: HME7025_00987.

Reaction sequence 2:
1) 5-Phospho-alpha-D-ribose 1-diphosphate <=> 1-(5-Phospho-D-ribosyl)-ATP. 1-(5-Phospho-D-ribosyl)-ATP + Diphosphate <=> ATP + 5-Phospho-alpha-D-ribose 1-diphosphate (R01071, EC 2.4.2.17). Catalysed by ATP phosphoribosyltransferase: hisG (HME7025_01361).
2) 1-(5-Phospho-D-ribosyl)-ATP <=> Phosphoribosyl-AMP. 1-(5-Phospho-D-ribosyl)-ATP + H2O <=> Phosphoribosyl-AMP + Diphosphate (R04035, EC 3.6.1.31). Catalysed by phosphoribosyl-AMP cyclohydrolase / phosphoribosyl-ATP pyrophosphohydrolase: hisI (HME7025_00229).
3) Phosphoribosyl-AMP <=> 5-(5-Phospho-D-ribosylaminoformimino)-1-(5-phosphoribosyl)-imidazole-4-carboxamide. Phosphoribosyl-AMP + H2O <=> 5-(5-Phospho-D-ribosylaminoformimino)-1-(5-phosphoribosyl)-imidazole-4-carboxamide (R04037, EC 3.5.4.19). Catalysed by phosphoribosyl-AMP cyclohydrolase / phosphoribosyl-ATP pyrophosphohydrolase: hisI.
4) 5-(5-Phospho-D-ribosylaminoformimino)-1-(5-phosphoribosyl)-imidazole-4-carboxamide <=> N-(5'-Phospho-D-1'-ribulosylformimino)-5-amino-1-(5''-phospho-D-ribosyl)-4-imidazolecarboxamide (R04640, EC 5.3.1.16). Catalysed by phosphoribosylformimino-5-aminoimidazole carboxamide ribotide isomerase: hisA (HME7025_00231).
5) N-(5'-Phospho-D-1'-ribulosylformimino)-5-amino-1-(5''-phospho-D-ribosyl)-4-imidazolecarboxamide <=> D-erythro-1-(Imidazol-4-yl)glycerol 3-phosphate. N-(5'-Phospho-D-1'-ribulosylformimino)-5-amino-1-(5''-phospho-D-ribosyl)-4-imidazolecarboxamide + L-Glutamine <=> D-erythro-1-(Imidazol-4-yl)glycerol 3-phosphate + 1-(5'-Phosphoribosyl)-5-amino-4-imidazolecarboxamide + L-Glutamate (R04558, EC 4.3.2.10). Catalysed by imidazole glycerol-phosphate synthase subunit HisF: hisF (HME7025_00230), HME7025_02496, HME7025_02502; imidazole glycerol-phosphate synthase subunit HisH: hisH (HME7025_00232), HME7025_02497, HME7025_02503.
6) D-erythro-1-(Imidazol-4-yl)glycerol 3-phosphate <=> 3-(Imidazol-4-yl)-2-oxopropyl phosphate. D-erythro-1-(Imidazol-4-yl)glycerol 3-phosphate <=> 3-(Imidazol-4-yl)-2-oxopropyl phosphate + H2O (R03457, EC 4.2.1.19). Catalysed by imidazoleglycerol-phosphate dehydratase / histidinol-phosphatase: hisB (HME7025_01271).
7) 3-(Imidazol-4-yl)-2-oxopropyl phosphate <=> L-Histidinol phosphate. L-Histidinol phosphate + 2-Oxoglutarate <=> 3-(Imidazol-4-yl)-2-oxopropyl phosphate + L-Glutamate (R03243, EC 2.6.1.9). Catalysed by histidinol-phosphate aminotransferase: hisC (HME7025_01359), HME7025_02600.
8) L-Histidinol phosphate <=> L-Histidinol. L-Histidinol phosphate + H2O <=> L-Histidinol + Orthophosphate (R03013, EC 3.1.3.15). Catalysed by imidazoleglycerol-phosphate dehydratase / histidinol-phosphatase: hisB.
9) L-Histidinol <=> L-Histidinal. L-Histidinol + NAD+ <=> L-Histidinal + NADH + H+ (R03012, EC 1.1.1.23). Catalysed by histidinol dehydrogenase: hisD (HME7025_01360).
10) L-Histidinal <=> L-Histidine. L-Histidinal + H2O + NAD+ <=> L-Histidine + NADH + H+ (R01163, EC 1.1.1.23). Catalysed by histidinol dehydrogenase: hisD.

Reaction sequence 3:
1) L-Glutamate <=> L-Glutamyl-tRNA(Glu). tRNA(Glu) + L-Glutamate + ATP <=> L-Glutamyl-tRNA(Glu) + Diphosphate + AMP (R05578, EC 6.1.1.17). Catalysed by glutamyl-tRNA synthetase: earS (HME7025_00862).
2) L-Glutamyl-tRNA(Glu) <=> (S)-4-Amino-5-oxopentanoate. L-Glutamyl-tRNA(Glu) + NADPH + H+ <=> (S)-4-Amino-5-oxopentanoate + tRNA(Glu) + NADP+ (R04109, EC 1.2.1.70). Catalysed by glutamyl-tRNA reductase: hemA (HME7025_00561).
3) (S)-4-Amino-5-oxopentanoate <=> 5-Aminolevulinate. 5-Aminolevulinate <=> (S)-4-Amino-5-oxopentanoate (R02272, EC 5.4.3.8). Catalysed by glutamate-1-semialdehyde 2,1-aminomutase: hemL (HME7025_01350), HME7025_02505.
4) 5-Aminolevulinate <=> Porphobilinogen. 2 5-Aminolevulinate <=> Porphobilinogen + 2 H2O (R00036, EC 4.2.1.24). Catalysed by porphobilinogen synthase: hemB (HME7025_00052).
5) Porphobilinogen <=> Hydroxymethylbilane. 4 Porphobilinogen + H2O <=> Hydroxymethylbilane + 4 Ammonia (R00084, EC 2.5.1.61). Catalysed by hydroxymethylbilane synthase: hemC (HME7025_02037).
6) Hydroxymethylbilane <=> Uroporphyrinogen III. Hydroxymethylbilane <=> Uroporphyrinogen III + H2O (R03165, EC 4.2.1.75). Catalysed by uroporphyrinogen-III synthase: hemD (HME7025_02055).
7) Uroporphyrinogen III <=> Coproporphyrinogen III. Uroporphyrinogen III <=> Coproporphyrinogen III + 4 CO2 (R03197, EC 4.1.1.37). Catalysed by uroporphyrinogen decarboxylase: hemE (HME7025_00638).
8) Coproporphyrinogen III <=> Protoporphyrinogen IX. Coproporphyrinogen III + Oxygen <=> Protoporphyrinogen IX + 2 CO2 + 2 H2O (R03220, EC 1.3.3.3). Catalysed by coproporphyrinogen III oxidase: cpoX (HME7025_01170). Alternatively: Coproporphyrinogen III + 2 S-Adenosyl-L-methionine <=> Protoporphyrinogen IX + 2 CO2 + 2 L-Methionine + 2 5'-Deoxyadenosine (R06895, EC 1.3.98.3). Catalysed by oxygen-independent coproporphyrinogen III oxidase: hemN (HME7025_00140).
9) Protoporphyrinogen IX => Protoporphyrin. Protoporphyrinogen IX + 3 Acceptor <=> Protoporphyrin + 3 Reduced acceptor (R12605, EC 1.3.99.-). Catalysed by protoporphyrinogen IX oxidase: HME7025_02168.
10) Protoporphyrin <=> Heme. Protoporphyrin + Fe2+ <=> Heme + 2 H+ (R00310, EC 4.98.1.1). Catalysed by protoporphyrin/coproporphyrin ferrochelatase: hemH (HME7025_01748).

Reaction sequence 4:
1) L-Aspartate <=> 4-Phospho-L-aspartate. ATP + L-Aspartate <=> ADP + 4-Phospho-L-aspartate (R00480, EC 2.7.2.4). Catalysed by aspartate kinase: lysC (HME7025_02247); bifunctional aspartokinase / homoserine dehydrogenase 1: thrA (HME7025_01681).
2) 4-Phospho-L-aspartate <=> L-Aspartate 4-semialdehyde. L-Aspartate 4-semialdehyde + Orthophosphate + NADP+ <=> 4-Phospho-L-aspartate + NADPH + H+ (R02291, EC 1.2.1.11). Catalysed by aspartate-semialdehyde dehydrogenase: HME7025_02192.
3) L-Aspartate 4-semialdehyde <=> (2S,4S)-4-Hydroxy-2,3,4,5-tetrahydrodipicolinate. L-Aspartate 4-semialdehyde + Pyruvate <=> (2S,4S)-4-Hydroxy-2,3,4,5-tetrahydrodipicolinate + H2O (R10147, EC 4.3.3.7). Catalysed by 4-hydroxy-tetrahydrodipicolinate synthase: dapA (HME7025_00159), HME7025_01452.
4) (2S,4S)-4-Hydroxy-2,3,4,5-tetrahydrodipicolinate <=> 2,3,4,5-Tetrahydrodipicolinate. 2,3,4,5-Tetrahydrodipicolinate + NAD+ + H2O <=> (2S,4S)-4-Hydroxy-2,3,4,5-tetrahydrodipicolinate + NADH + H+ (R04198, EC 1.17.1.8). Catalysed by 4-hydroxy-tetrahydrodipicolinate reductase: dapB (HME7025_01263). Alternatively: 2,3,4,5-Tetrahydrodipicolinate + NADP+ + H2O <=> (2S,4S)-4-Hydroxy-2,3,4,5-tetrahydrodipicolinate + NADPH + H+ (R04199, EC 1.17.1.8). Catalysed by 4-hydroxy-tetrahydrodipicolinate reductase: dapB.
5) 2,3,4,5-Tetrahydrodipicolinate <=> LL-2,6-Diaminoheptanedioate. LL-2,6-Diaminoheptanedioate + 2-Oxoglutarate <=> 2,3,4,5-Tetrahydrodipicolinate + L-Glutamate + H2O (R07613, EC 2.6.1.83). Catalysed by LL-diaminopimelate aminotransferase: mtnE (HME7025_00558).
6) LL-2,6-Diaminoheptanedioate <=> meso-2,6-Diaminoheptanedioate (R02735, EC 5.1.1.7). Catalysed by diaminopimelate epimerase: dapF (HME7025_00705).
7) meso-2,6-Diaminoheptanedioate <=> L-Lysine. meso-2,6-Diaminoheptanedioate <=> L-Lysine + CO2 (R00451, EC 4.1.1.20). Catalysed by diaminopimelate decarboxylase: lysA (HME7025_01130).

Reaction sequence 5:
1) Chorismate <=> Anthranilate. Chorismate + Ammonia <=> Anthranilate + Pyruvate + H2O (R00985, EC 4.1.3.27). Catalysed by anthranilate synthase component I: trpE (HME7025_00359); anthranilate synthase component II: pabA (HME7025_00360). Alternatively: Chorismate + L-Glutamine <=> Anthranilate + Pyruvate + L-Glutamate (R00986, EC 4.1.3.27). Catalysed by anthranilate synthase component I: trpE; anthranilate synthase component II: pabA.
2) Anthranilate <=> N-(5-Phospho-D-ribosyl)anthranilate. N-(5-Phospho-D-ribosyl)anthranilate + Diphosphate <=> Anthranilate + 5-Phospho-alpha-D-ribose 1-diphosphate (R01073, EC 2.4.2.18). Catalysed by anthranilate phosphoribosyltransferase: trpD (HME7025_00361).
3) N-(5-Phospho-D-ribosyl)anthranilate <=> 1-(2-Carboxyphenylamino)-1-deoxy-D-ribulose 5-phosphate (R03509, EC 5.3.1.24). Catalysed by phosphoribosylanthranilate isomerase: trpF (HME7025_00363).
4) 1-(2-Carboxyphenylamino)-1-deoxy-D-ribulose 5-phosphate <=> Indoleglycerol phosphate. 1-(2-Carboxyphenylamino)-1-deoxy-D-ribulose 5-phosphate <=> Indoleglycerol phosphate + CO2 + H2O (R03508, EC 4.1.1.48). Catalysed by indole-3-glycerol phosphate synthase: trpC (HME7025_00362).
5) Indoleglycerol phosphate <=> L-Tryptophan. L-Serine + Indoleglycerol phosphate <=> L-Tryptophan + D-Glyceraldehyde 3-phosphate + H2O (R02722, EC 4.2.1.20). Catalysed by tryptophan synthase alpha chain: trpA (HME7025_00365); tryptophan synthase beta chain: trpB (HME7025_00364).

Reaction sequence 6:
1) L-Aspartate <=> 4-Phospho-L-aspartate. Reaction R00480 (lysC, thrA), as in step 1 of reaction sequence 4.
2) 4-Phospho-L-aspartate <=> L-Aspartate 4-semialdehyde. Reaction R02291 (HME7025_02192), as in step 2 of reaction sequence 4.
3) L-Aspartate 4-semialdehyde <=> L-Homoserine. L-Homoserine + NAD+ <=> L-Aspartate 4-semialdehyde + NADH + H+ (R01773, EC 1.1.1.3). Catalysed by bifunctional aspartokinase / homoserine dehydrogenase 1: thrA. Alternatively: L-Homoserine + NADP+ <=> L-Aspartate 4-semialdehyde + NADPH + H+ (R01775, EC 1.1.1.3). Catalysed by bifunctional aspartokinase / homoserine dehydrogenase 1: thrA.
4) L-Homoserine <=> O-Phospho-L-homoserine. ATP + L-Homoserine <=> ADP + O-Phospho-L-homoserine (R01771, EC 2.7.1.39). Catalysed by homoserine kinase: HME7025_01680.
5) O-Phospho-L-homoserine <=> L-Threonine. O-Phospho-L-homoserine + H2O <=> L-Threonine + Orthophosphate (R01466, EC 4.2.3.1). Catalysed by threonine synthase: thrC (HME7025_00124).

Reaction sequence 7 (genes listed for only part of it):
1) Geranylgeranyl diphosphate <=> Prephytoene diphosphate. 2 Geranylgeranyl diphosphate <=> Diphosphate + Prephytoene diphosphate (R02065, EC 2.5.1.32). Catalysed by 15-cis-phytoene synthase: crtB (HME7025_02179).
2) Prephytoene diphosphate <=> 15-cis-Phytoene. Prephytoene diphosphate <=> Diphosphate + 15-cis-Phytoene (R04218, EC 2.5.1.32). Catalysed by 15-cis-phytoene synthase: crtB.
3) 15-cis-Phytoene <=> 15,9'-dicis-Phytofluene. Reaction R09653. No gene is listed for this step.
4) 15,9'-dicis-Phytofluene <=> 9,15,9'-tricis-zeta-Carotene. Reaction R09654. No gene is listed for this step.
5) 9,15,9'-tricis-zeta-Carotene <=> 9,9'-dicis-zeta-Carotene. Reaction R09655. No gene is listed for this step.
6) 9,9'-dicis-zeta-Carotene <=> 7,9,9'-tricis-Neurosporene. Reaction R09656. No gene is listed for this step.
7) 7,9,9'-tricis-Neurosporene <=> 7,9,7',9'-tetracis-Lycopene. Reaction R09658. No gene is listed for this step.
8) 7,9,7',9'-tetracis-Lycopene <=> Lycopene. Reaction R07512. No gene is listed for this step.
9) From the product of step 2: 15-cis-Phytoene <=> all-trans-Phytofluene. 15-cis-Phytoene + Acceptor <=> all-trans-Phytofluene + Reduced acceptor (R09692, EC 1.3.99.28, 1.3.99.29, 1.3.99.31). Catalysed by phytoene desaturase: crtP (HME7025_02180).
10) all-trans-Phytofluene <=> all-trans-zeta-Carotene. all-trans-Phytofluene + Acceptor <=> all-trans-zeta-Carotene + Reduced acceptor (R04787, EC 1.3.99.28, 1.3.99.29, 1.3.99.31). Catalysed by phytoene desaturase: crtP.
11) all-trans-zeta-Carotene <=> all-trans-Neurosporene. all-trans-zeta-Carotene + Reduced acceptor + Oxygen <=> all-trans-Neurosporene + 2 H2O + Acceptor (R04798, EC 1.3.99.26, 1.3.99.28, 1.3.99.31). Catalysed by phytoene desaturase: crtP.
12) all-trans-Neurosporene <=> Lycopene. all-trans-Neurosporene + Reduced acceptor + Oxygen <=> Lycopene + Acceptor + 2 H2O (R04800, EC 1.3.99.26, 1.3.99.31). Catalysed by phytoene desaturase: crtP.

Reaction sequence 8:
1) L-Valine <=> 3-Methyl-2-oxobutanoic acid. Reaction R01214 (HME7025_00987), as in step 5 of reaction sequence 1.
2) 3-Methyl-2-oxobutanoic acid <=> 2-Dehydropantoate. 5,10-Methylenetetrahydrofolate + 3-Methyl-2-oxobutanoic acid + H2O <=> Tetrahydrofolate + 2-Dehydropantoate (R01226, EC 2.1.2.11). Catalysed by 3-methyl-2-oxobutanoate hydroxymethyltransferase: panB (HME7025_00284).
3) 2-Dehydropantoate <=> (R)-Pantoate. (R)-Pantoate + NADP+ <=> 2-Dehydropantoate + NADPH + H+ (R02472, EC 1.1.1.169). Catalysed by 2-dehydropantoate 2-reductase: panE (HME7025_00718).
4) New starting compound: L-Aspartate <=> beta-Alanine. L-Aspartate <=> beta-Alanine + CO2 (R00489, EC 4.1.1.11). Catalysed by aspartate 1-decarboxylase: panD (HME7025_00283).
5) (R)-Pantoate + beta-Alanine <=> Pantothenate. ATP + (R)-Pantoate + beta-Alanine <=> AMP + Diphosphate + Pantothenate (R02473, EC 6.3.2.1). Catalysed by pantoate--beta-alanine ligase: panC (HME7025_00285).

Reaction sequence 9:
1) 3-Methyl-2-oxobutanoic acid + Acetyl-CoA <=> alpha-Isopropylmalate. alpha-Isopropylmalate + CoA <=> Acetyl-CoA + 3-Methyl-2-oxobutanoic acid + H2O (R01213, EC 2.3.3.13). Catalysed by 2-isopropylmalate synthase: leuA (HME7025_02065).
2) alpha-Isopropylmalate <=> (2R,3S)-3-Isopropylmalate. alpha-Isopropylmalate <=> 2-Isopropylmaleate + H2O (R03968, EC 4.2.1.33). Catalysed by 3-isopropylmalate/(R)-2-methylmalate dehydratase large subunit: leuC (HME7025_01304); 3-isopropylmalate/(R)-2-methylmalate dehydratase small subunit: leuD (HME7025_01305). Then: (2R,3S)-3-Isopropylmalate <=> 2-Isopropylmaleate + H2O (R04001, EC 4.2.1.33). Catalysed by 3-isopropylmalate/(R)-2-methylmalate dehydratase large subunit: leuC; 3-isopropylmalate/(R)-2-methylmalate dehydratase small subunit: leuD.
3) (2R,3S)-3-Isopropylmalate => 4-Methyl-2-oxopentanoate. (2R,3S)-3-Isopropylmalate + NAD+ <=> (2S)-2-Isopropyl-3-oxosuccinate + NADH + H+ (R04426, EC 1.1.1.85). Catalysed by 3-isopropylmalate dehydrogenase: leuB (HME7025_01307). Then: 4-Methyl-2-oxopentanoate + CO2 <=> (2S)-2-Isopropyl-3-oxosuccinate (R01652). Non-enzymatic.

Reaction sequence 10:
1) D-Glucose 1-phosphate <=> dTDP-glucose. dTTP + D-Glucose 1-phosphate <=> Diphosphate + dTDP-glucose (R02328, EC 2.7.7.24). Catalysed by glucose-1-phosphate thymidylyltransferase: rfbA (HME7025_01632), glgC (HME7025_01977).
2) dTDP-glucose <=> dTDP-4-oxo-6-deoxy-D-glucose. dTDP-glucose <=> dTDP-4-oxo-6-deoxy-D-glucose + H2O (R06513, EC 4.2.1.46). Catalysed by dTDP-glucose 4,6-dehydratase: HME7025_01631, uxs1 (HME7025_01709).
3) dTDP-4-oxo-6-deoxy-D-glucose <=> dTDP-4-dehydro-beta-L-rhamnose (R06514, EC 5.1.3.13). Catalysed by dTDP-4-dehydrorhamnose 3,5-epimerase: rfbC (HME7025_00014), HME7025_01658.
4) dTDP-4-dehydro-beta-L-rhamnose <=> dTDP-L-rhamnose. dTDP-L-rhamnose + NADP+ <=> dTDP-4-dehydro-beta-L-rhamnose + NADPH + H+ (R02777, EC 1.1.1.133). Catalysed by dTDP-4-dehydrorhamnose reductase: rfbD (HME7025_02038).

Reaction sequence 11:
1) beta-Carotene <=> Echinenone. beta-Carotene + 2 Reduced acceptor + 2 Oxygen <=> Echinenone + 2 Acceptor + 3 H2O (R05345, EC 1.14.99.63). Catalysed by beta-carotene/zeaxanthin 4-ketolase: HME7025_02005.
2) Echinenone <=> Canthaxanthin. Echinenone + 2 Reduced acceptor + 2 Oxygen <=> Canthaxanthin + 2 Acceptor + 3 H2O (R07563, EC 1.14.99.63). Catalysed by beta-carotene/zeaxanthin 4-ketolase: HME7025_02005.
3) Canthaxanthin <=> Phoenicoxanthin. Canthaxanthin + 2 Reduced ferredoxin + H+ + Oxygen <=> Phoenicoxanthin + 2 Oxidized ferredoxin + H2O (R07568, EC 1.14.15.24). Catalysed by beta-carotene 3-hydroxylase: crtZ (HME7025_02277).
4) Phoenicoxanthin <=> Astaxanthin. Phoenicoxanthin + 2 Reduced ferredoxin + H+ + Oxygen <=> Astaxanthin + 2 Oxidized ferredoxin + H2O (R07572, EC 1.14.15.24). Catalysed by beta-carotene 3-hydroxylase: crtZ.

Reaction sequence 12:
1) Lycopene <=> gamma-Carotene (R05341, EC 5.5.1.19). Catalysed by lycopene beta-cyclase: lcyB (HME7025_01013).
2) gamma-Carotene <=> beta-Carotene (R03824, EC 5.5.1.19). Catalysed by lycopene beta-cyclase: lcyB.
3) beta-Carotene <=> beta-Cryptoxanthin. beta-Carotene + 2 Reduced ferredoxin + H+ + Oxygen <=> beta-Cryptoxanthin + 2 Oxidized ferredoxin + H2O (R07558, EC 1.14.15.24). Catalysed by beta-carotene 3-hydroxylase: crtZ.
4) beta-Cryptoxanthin <=> Zeaxanthin. beta-Cryptoxanthin + 2 Reduced ferredoxin + H+ + Oxygen <=> Zeaxanthin + 2 Oxidized ferredoxin + H2O (R07559, EC 1.14.15.24). Catalysed by beta-carotene 3-hydroxylase: crtZ.

Reaction sequence 13 (genes listed for only part of it):
1) GTP <=> 2,5-Diamino-6-(5-phospho-D-ribosylamino)pyrimidin-4(3H)-one. GTP + 4 H2O <=> Formate + 2,5-Diamino-6-(5-phospho-D-ribosylamino)pyrimidin-4(3H)-one + 2 Orthophosphate (R00425, EC 3.5.4.25). Catalysed by 3,4-dihydroxy 2-butanone 4-phosphate synthase / GTP cyclohydrolase II: HME7025_00881.
2) 2,5-Diamino-6-(5-phospho-D-ribosylamino)pyrimidin-4(3H)-one <=> 5-Amino-6-(5'-phosphoribosylamino)uracil. 2,5-Diamino-6-(5-phospho-D-ribosylamino)pyrimidin-4(3H)-one + H2O <=> 5-Amino-6-(5'-phosphoribosylamino)uracil + Ammonia (R03459, EC 3.5.4.26). Catalysed by diaminohydroxyphosphoribosylaminopyrimidine deaminase / 5-amino-6-(5-phosphoribosylamino)uracil reductase: ribD (HME7025_02391).
3) 5-Amino-6-(5'-phosphoribosylamino)uracil <=> 5-Amino-6-(5'-phospho-D-ribitylamino)uracil. 5-Amino-6-(5'-phospho-D-ribitylamino)uracil + NADP+ <=> 5-Amino-6-(5'-phosphoribosylamino)uracil + NADPH + H+ (R03458, EC 1.1.1.193). Catalysed by diaminohydroxyphosphoribosylaminopyrimidine deaminase / 5-amino-6-(5-phosphoribosylamino)uracil reductase: ribD.
4) 5-Amino-6-(5'-phospho-D-ribitylamino)uracil <=> 5-Amino-6-(1-D-ribitylamino)uracil. Reaction R07280. No gene is listed for this step.
5) New starting compound: D-Ribulose 5-phosphate <=> L-3,4-Dihydroxybutan-2-one 4-phosphate. D-Ribulose 5-phosphate <=> L-3,4-Dihydroxybutan-2-one 4-phosphate + Formate (R07281, EC 4.1.99.12). Catalysed by 3,4-dihydroxy 2-butanone 4-phosphate synthase / GTP cyclohydrolase II: HME7025_00881.
6) 5-Amino-6-(1-D-ribitylamino)uracil + L-3,4-Dihydroxybutan-2-one 4-phosphate <=> 6,7-Dimethyl-8-(D-ribityl)lumazine. 5-Amino-6-(1-D-ribitylamino)uracil + L-3,4-Dihydroxybutan-2-one 4-phosphate <=> 6,7-Dimethyl-8-(D-ribityl)lumazine + 2 H2O + Orthophosphate (R04457, EC 2.5.1.78). Catalysed by 6,7-dimethyl-8-ribityllumazine synthase: ribH (HME7025_02246).
7) 6,7-Dimethyl-8-(D-ribityl)lumazine <=> Riboflavin. 2 6,7-Dimethyl-8-(D-ribityl)lumazine <=> Riboflavin + 5-Amino-6-(1-D-ribitylamino)uracil (R00066, EC 2.5.1.9). Catalysed by riboflavin synthase: ribE (HME7025_02016).
8) Riboflavin <=> FMN. ATP + Riboflavin <=> ADP + FMN (R00549, EC 2.7.1.26). Catalysed by riboflavin kinase / FMN adenylyltransferase: ribF (HME7025_01414).
9) FMN <=> FAD. ATP + FMN <=> Diphosphate + FAD (R00161, EC 2.7.7.2). Catalysed by riboflavin kinase / FMN adenylyltransferase: ribF.

Reaction sequence 14 (genes listed for only part of it):
1) Chorismate <=> Isochorismate (R01717, EC 5.4.4.2). Catalysed by isochorismate synthase: entC (HME7025_00406).
2) Isochorismate <=> 2-Succinyl-5-enolpyruvyl-6-hydroxy-3-cyclohexene-1-carboxylate. Isochorismate + 2-Oxoglutarate <=> 2-Succinyl-5-enolpyruvyl-6-hydroxy-3-cyclohexene-1-carboxylate + CO2 (R08165, EC 2.2.1.9). Catalysed by 2-succinyl-5-enolpyruvyl-6-hydroxy-3-cyclohexene-1-carboxylate synthase: menD (HME7025_01601).
3) 2-Succinyl-5-enolpyruvyl-6-hydroxy-3-cyclohexene-1-carboxylate <=> (1R,6R)-6-Hydroxy-2-succinylcyclohexa-2,4-diene-1-carboxylate. Reaction R08166. No gene is listed for this step.
4) (1R,6R)-6-Hydroxy-2-succinylcyclohexa-2,4-diene-1-carboxylate <=> 2-Succinylbenzoate. 2-Succinylbenzoate + H2O <=> (1R,6R)-6-Hydroxy-2-succinylcyclohexa-2,4-diene-1-carboxylate (R04031, EC 4.2.1.113). Catalysed by o-succinylbenzoate synthase: menC (HME7025_01172).
5) 2-Succinylbenzoate <=> 2-Succinylbenzoyl-CoA. ATP + 2-Succinylbenzoate + CoA <=> AMP + Diphosphate + 2-Succinylbenzoyl-CoA (R04030, EC 6.2.1.26). Catalysed by o-succinylbenzoate---CoA ligase: menE (HME7025_01487).
6) 2-Succinylbenzoyl-CoA <=> 1,4-Dihydroxy-2-naphthoyl-CoA. 2-Succinylbenzoyl-CoA <=> 1,4-Dihydroxy-2-naphthoyl-CoA + H2O (R07263, EC 4.1.3.36). Catalysed by naphthoate synthase: menB (HME7025_01489).
7) 1,4-Dihydroxy-2-naphthoyl-CoA <=> 1,4-Dihydroxy-2-naphthoate. 1,4-Dihydroxy-2-naphthoyl-CoA + H2O <=> 1,4-Dihydroxy-2-naphthoate + CoA (R07262, EC 3.1.2.28). Catalysed by 1,4-dihydroxy-2-naphthoyl-CoA hydrolase: menI (HME7025_00401).
8) 1,4-Dihydroxy-2-naphthoate + all-trans-Polyprenyl diphosphate <=> Demethylmenaquinol. all-trans-Polyprenyl diphosphate + 1,4-Dihydroxy-2-naphthoate <=> Demethylmenaquinol + Diphosphate + CO2 (R10757, EC 2.5.1.74). Catalysed by 1,4-dihydroxy-2-naphthoate polyprenyltransferase: menA (HME7025_01703).
9) Demethylmenaquinol <=> Menaquinol. Demethylmenaquinol + S-Adenosyl-L-methionine <=> Menaquinol + S-Adenosyl-L-homocysteine (R09736, EC 2.1.1.163). Catalysed by demethylmenaquinone methyltransferase / 2-methoxy-6-polyprenyl-1,4-benzoquinol methylase: HME7025_02023.

Reaction sequence 15 (genes listed for only part of it):
1) D-Glyceraldehyde 3-phosphate + Pyruvate <=> 1-Deoxy-D-xylulose 5-phosphate. Pyruvate + D-Glyceraldehyde 3-phosphate <=> 1-Deoxy-D-xylulose 5-phosphate + CO2 (R05636, EC 2.2.1.7). Catalysed by 1-deoxy-D-xylulose-5-phosphate synthase: HME7025_02355.
2) 1-Deoxy-D-xylulose 5-phosphate <=> 2-C-Methyl-D-erythritol 4-phosphate. 2-C-Methyl-D-erythritol 4-phosphate + NADP+ <=> 1-Deoxy-D-xylulose 5-phosphate + NADPH + H+ (R05688, EC 1.1.1.267). Catalysed by 1-deoxy-D-xylulose-5-phosphate reductoisomerase: HME7025_02301.
3) 2-C-Methyl-D-erythritol 4-phosphate <=> 4-(Cytidine 5'-diphospho)-2-C-methyl-D-erythritol. 2-C-Methyl-D-erythritol 4-phosphate + CTP <=> 4-(Cytidine 5'-diphospho)-2-C-methyl-D-erythritol + Diphosphate (R05633, EC 2.7.7.60). Catalysed by 2-C-methyl-D-erythritol 4-phosphate cytidylyltransferase: ispD (HME7025_01246).
4) 4-(Cytidine 5'-diphospho)-2-C-methyl-D-erythritol <=> 2-Phospho-4-(cytidine 5'-diphospho)-2-C-methyl-D-erythritol. 4-(Cytidine 5'-diphospho)-2-C-methyl-D-erythritol + ATP <=> 2-Phospho-4-(cytidine 5'-diphospho)-2-C-methyl-D-erythritol + ADP (R05634, EC 2.7.1.148). Catalysed by 4-diphosphocytidyl-2-C-methyl-D-erythritol kinase: ispE (HME7025_02449).
5) 2-Phospho-4-(cytidine 5'-diphospho)-2-C-methyl-D-erythritol <=> 2-C-Methyl-D-erythritol 2,4-cyclodiphosphate. 2-Phospho-4-(cytidine 5'-diphospho)-2-C-methyl-D-erythritol <=> 2-C-Methyl-D-erythritol 2,4-cyclodiphosphate + CMP (R05637, EC 4.6.1.12). Catalysed by 2-C-methyl-D-erythritol 2,4-cyclodiphosphate synthase: ispF (HME7025_00670).
6) 2-C-Methyl-D-erythritol 2,4-cyclodiphosphate <=> 1-Hydroxy-2-methyl-2-butenyl 4-diphosphate. 2-C-Methyl-D-erythritol 2,4-cyclodiphosphate + 2 Reduced ferredoxin <=> 1-Hydroxy-2-methyl-2-butenyl 4-diphosphate + H2O + 2 Oxidized ferredoxin (R08689, EC 1.17.7.1). Catalysed by (E)-4-hydroxy-3-methylbut-2-enyl-diphosphate synthase: gcpE (HME7025_01522). Alternatively: 1-Hydroxy-2-methyl-2-butenyl 4-diphosphate + H2O + Oxidized flavodoxin <=> 2-C-Methyl-D-erythritol 2,4-cyclodiphosphate + Reduced flavodoxin (R10859, EC 1.17.7.3). Catalysed by (E)-4-hydroxy-3-methylbut-2-enyl-diphosphate synthase: gcpE.
7) 1-Hydroxy-2-methyl-2-butenyl 4-diphosphate <=> Isopentenyl diphosphate. 1-Hydroxy-2-methyl-2-butenyl 4-diphosphate + 2 Reduced ferredoxin + 2 H+ <=> Isopentenyl diphosphate + 2 Oxidized ferredoxin + H2O (R05884, EC 1.17.7.4). Catalysed by 4-hydroxy-3-methylbut-2-en-1-yl diphosphate reductase: ispH (HME7025_02332).
8) Isopentenyl diphosphate <=> Dimethylallyl diphosphate. Reaction R01123. No gene is listed for this step.

Reaction sequence 16 (genes listed for only part of it):
1) L-Glutamyl-tRNA(Glu) <=> (S)-4-Amino-5-oxopentanoate. Reaction R04109 (hemA), as in step 2 of reaction sequence 3.
2) (S)-4-Amino-5-oxopentanoate <=> 5-Aminolevulinate. Reaction R02272 (hemL, HME7025_02505), as in step 3 of reaction sequence 3.
3) 5-Aminolevulinate <=> Porphobilinogen. Reaction R00036 (hemB), as in step 4 of reaction sequence 3.
4) Porphobilinogen <=> Hydroxymethylbilane. Reaction R00084 (hemC), as in step 5 of reaction sequence 3.
5) Hydroxymethylbilane <=> Uroporphyrinogen III. Reaction R03165 (hemD), as in step 6 of reaction sequence 3.
6) Uroporphyrinogen III <=> Precorrin 2. 2 S-Adenosyl-L-methionine + Uroporphyrinogen III <=> 2 S-Adenosyl-L-homocysteine + Precorrin 2 (R03194, EC 2.1.1.107). Catalysed by uroporphyrin-III C-methyltransferase: cobA (HME7025_00802), HME7025_02215.
7) Precorrin 2 <=> Sirohydrochlorin. Precorrin 2 + NAD+ <=> Sirohydrochlorin + NADH + H+ (R03947, EC 1.3.1.76). Catalysed by precorrin-2 dehydrogenase: met8 (HME7025_02440).
8) Sirohydrochlorin <=> Siroheme. Reaction R02864. No gene is listed for this step.

Reaction sequence 17 (genes listed for only part of it):
1) Phosphoenolpyruvate + D-Erythrose 4-phosphate <=> 2-Dehydro-3-deoxy-D-arabino-heptonate 7-phosphate. Reaction R01826. No gene is listed for this step.
2) 2-Dehydro-3-deoxy-D-arabino-heptonate 7-phosphate <=> 3-Dehydroquinate. 2-Dehydro-3-deoxy-D-arabino-heptonate 7-phosphate <=> 3-Dehydroquinate + Orthophosphate (R03083, EC 4.2.3.4). Catalysed by 3-dehydroquinate synthase: aroB (HME7025_00865), HME7025_00966.
3) 3-Dehydroquinate <=> 3-Dehydroshikimate. 3-Dehydroquinate <=> 3-Dehydroshikimate + H2O (R03084, EC 4.2.1.10). Catalysed by 3-dehydroquinate dehydratase II: aroQ (HME7025_00935).
4) 3-Dehydroshikimate <=> Shikimate. Reaction R02413. No gene is listed for this step.
5) Shikimate <=> Shikimate 3-phosphate. ATP + Shikimate <=> ADP + Shikimate 3-phosphate (R02412, EC 2.7.1.71). Catalysed by shikimate kinase: aroK (HME7025_00923).
6) Shikimate 3-phosphate <=> 5-O-(1-Carboxyvinyl)-3-phosphoshikimate. Phosphoenolpyruvate + Shikimate 3-phosphate <=> Orthophosphate + 5-O-(1-Carboxyvinyl)-3-phosphoshikimate (R03460, EC 2.5.1.19). Catalysed by 3-phosphoshikimate 1-carboxyvinyltransferase: aroA (HME7025_00483).
7) 5-O-(1-Carboxyvinyl)-3-phosphoshikimate <=> Chorismate. 5-O-(1-Carboxyvinyl)-3-phosphoshikimate <=> Chorismate + Orthophosphate (R01714, EC 4.2.3.5). Catalysed by chorismate synthase: aroC (HME7025_00428).

Reaction sequence 18 (genes listed for only part of it):
1) Acetyl-CoA + Oxaloacetate <=> Citrate. Citrate + CoA <=> Acetyl-CoA + H2O + Oxaloacetate (R00351, EC 2.3.3.1). Catalysed by citrate synthase: gltA (HME7025_01115).
2) Citrate <=> cis-Aconitate. Citrate <=> cis-Aconitate + H2O (R01325, EC 4.2.1.3). Catalysed by aconitate hydratase A / 2-methylisocitrate dehydratase: acnA (HME7025_01496).
3) cis-Aconitate <=> Isocitrate. Isocitrate <=> cis-Aconitate + H2O (R01900, EC 4.2.1.3). Catalysed by aconitate hydratase A / 2-methylisocitrate dehydratase: acnA.
4) Isocitrate <=> Glyoxylate. Reaction R00479. No gene is listed for this step.
5) Acetyl-CoA + Glyoxylate => (S)-Malate. Reaction R00472 or R00473 then R10612. No gene is listed for this step.
6) (S)-Malate <=> Oxaloacetate. (S)-Malate + NAD+ <=> Oxaloacetate + NADH + H+ (R00342, EC 1.1.1.37). Catalysed by malate dehydrogenase: HME7025_01280.

Reaction sequence 19 (genes listed for only part of it):
1) Ammonia <=> L-Glutamine. ATP + L-Glutamate + Ammonia <=> ADP + Orthophosphate + L-Glutamine (R00253, EC 6.3.1.2). Catalysed by glutamine synthetase: glnA (HME7025_01512), HME7025_01513, HME7025_01873.
2) L-Glutamine <=> Carbamoyl phosphate. 2 ATP + L-Glutamine + HCO3- + H2O <=> 2 ADP + Orthophosphate + L-Glutamate + Carbamoyl phosphate (R00575, EC 6.3.5.5). Catalysed by carbamoyl-phosphate synthase large subunit: carB (HME7025_00454); carbamoyl-phosphate synthase small subunit: carA (HME7025_02408).
3) Carbamoyl phosphate <=> L-Citrulline. Reaction R01398. No gene is listed for this step.
4) L-Citrulline <=> N-(L-Arginino)succinate. ATP + L-Citrulline + L-Aspartate <=> AMP + Diphosphate + N-(L-Arginino)succinate (R01954, EC 6.3.4.5). Catalysed by argininosuccinate synthase: argG (HME7025_00833).
5) N-(L-Arginino)succinate <=> L-Arginine. N-(L-Arginino)succinate <=> Fumarate + L-Arginine (R01086, EC 4.3.2.1). Catalysed by argininosuccinate lyase: argH (HME7025_02015).
6) L-Arginine <=> CO2 + Ammonia. Reaction R13308. No gene is listed for this step.

Reaction sequence 20:
1) Chorismate <=> Prephenate (R01715, EC 5.4.99.5). Catalysed by chorismate mutase: HME7025_00859; chorismate mutase / prephenate dehydratase: pheA (HME7025_01413).
2) Prephenate <=> Phenylpyruvate. Prephenate <=> Phenylpyruvate + H2O + CO2 (R01373, EC 4.2.1.51). Catalysed by chorismate mutase / prephenate dehydratase: pheA.
3) Phenylpyruvate <=> L-Phenylalanine. L-Phenylalanine + 2-Oxoglutarate <=> Phenylpyruvate + L-Glutamate (R00694, EC 2.6.1.1, 2.6.1.9). Catalysed by aspartate aminotransferase: aspB (HME7025_00474); histidinol-phosphate aminotransferase: hisC, HME7025_02600.

Reaction sequence 21:
1) Dimethylallyl diphosphate + Isopentenyl diphosphate <=> Geranyl diphosphate. Dimethylallyl diphosphate + Isopentenyl diphosphate <=> Diphosphate + Geranyl diphosphate (R01658, EC 2.5.1.1). Catalysed by geranylgeranyl diphosphate synthase, type II: ggpS (HME7025_02303).
2) Geranyl diphosphate + Isopentenyl diphosphate <=> trans,trans-Farnesyl diphosphate. Geranyl diphosphate + Isopentenyl diphosphate <=> Diphosphate + trans,trans-Farnesyl diphosphate (R02003, EC 2.5.1.10). Catalysed by geranylgeranyl diphosphate synthase, type II: ggpS.
3) trans,trans-Farnesyl diphosphate + Isopentenyl diphosphate <=> Geranylgeranyl diphosphate. trans,trans-Farnesyl diphosphate + Isopentenyl diphosphate <=> Diphosphate + Geranylgeranyl diphosphate (R02061, EC 2.5.1.29). Catalysed by geranylgeranyl diphosphate synthase, type II: ggpS.

Reaction sequence 22 (genes listed for only part of it):
1) Lycopene <=> delta-Carotene. Reaction R06963. No gene is listed for this step.
2) delta-Carotene <=> alpha-Carotene (R06962, EC 5.5.1.19). Catalysed by lycopene beta-cyclase: lcyB.
3) alpha-Carotene <=> Zeinoxanthin. alpha-Carotene + 2 Reduced ferredoxin + H+ + Oxygen <=> Zeinoxanthin + 2 Oxidized ferredoxin + H2O (R07530, EC 1.14.15.24). Catalysed by beta-carotene 3-hydroxylase: crtZ.
4) Zeinoxanthin <=> Lutein. Reaction R07531. No gene is listed for this step.

Further reactions:
Delta7-Avenasterol <=> 5-Dehydroavenasterol. Delta7-Avenasterol + 2 Ferrocytochrome b5 + Oxygen + 2 H+ <=> 5-Dehydroavenasterol + 2 Ferricytochrome b5 + 2 H2O (R07486, EC 1.14.19.20). Catalysed by Delta7-sterol 5-desaturase: erg3 (HME7025_00151).
Episterol <=> 5-Dehydroepisterol. Episterol + 2 Ferrocytochrome b5 + Oxygen + 2 H+ <=> 5-Dehydroepisterol + 2 Ferricytochrome b5 + 2 H2O (R07491, EC 1.14.19.20). Catalysed by Delta7-sterol 5-desaturase: erg3.
3-Oxo-OPC8-CoA <=> OPC6-CoA. OPC6-CoA + Acetyl-CoA <=> CoA + 3-Oxo-OPC8-CoA (R07891, EC 2.3.1.16). Catalysed by acetyl-CoA acyltransferase: fadA (HME7025_02141).
3-Oxo-OPC6-CoA <=> OPC4-CoA. OPC4-CoA + Acetyl-CoA <=> CoA + 3-Oxo-OPC6-CoA (R07895, EC 2.3.1.16). Catalysed by acetyl-CoA acyltransferase: fadA.
3-Oxo-OPC4-CoA <=> (+)-7-Isojasmonic acid CoA. (+)-7-Isojasmonic acid CoA + Acetyl-CoA <=> CoA + 3-Oxo-OPC4-CoA (R07899, EC 2.3.1.16). Catalysed by acetyl-CoA acyltransferase: fadA.
Acetyl-CoA <=> Acetoacetyl-CoA. 2 Acetyl-CoA <=> CoA + Acetoacetyl-CoA (R00238, EC 2.3.1.16). Catalysed by acetyl-CoA acyltransferase: fadA.
Glycine <=> L-Serine. 5,10-Methylenetetrahydrofolate + Glycine + H2O <=> Tetrahydrofolate + L-Serine (R00945, EC 2.1.2.1). Catalysed by glycine hydroxymethyltransferase: glyA (HME7025_00388).
Hydroxypyruvate <=> D-Glycerate. D-Glycerate + NAD+ <=> Hydroxypyruvate + NADH + H+ (R01388, EC 1.1.1.29). Catalysed by glycerate dehydrogenase: hprA (HME7025_01784).
Glycine <=> Ammonia. Glycine + Tetrahydrofolate + NAD+ <=> 5,10-Methylenetetrahydrofolate + Ammonia + CO2 + NADH + H+ (R01221, EC 1.4.1.27). Catalysed by glycine cleavage system P protein (glycine dehydrogenase): gldC (HME7025_02139); dihydrolipoyl dehydrogenase: sthA (HME7025_01833), pdhD (HME7025_02203); glycine cleavage system T protein (aminomethyltransferase): gcvT (HME7025_00122); glycine cleavage system H protein: HME7025_01287.
2-Methoxy-6-all-trans-polyprenyl-1,4-benzoquinol <=> 5-Methoxy-2-methyl-3-(all-trans-polyprenyl)benzene-1,4-diol. S-Adenosyl-L-methionine + 2-Methoxy-6-all-trans-polyprenyl-1,4-benzoquinol <=> S-Adenosyl-L-homocysteine + 5-Methoxy-2-methyl-3-(all-trans-polyprenyl)benzene-1,4-diol (R09737, EC 2.1.1.201). Catalysed by demethylmenaquinone methyltransferase / 2-methoxy-6-polyprenyl-1,4-benzoquinol methylase: HME7025_02023.

This pathway is Biosynthesis of secondary metabolites - Aquirufa nivalisilvae.
KEGG pathway psez01110
Class: Pathway map
